Cysteine Metabolism in an organism or community that the file does not name
Subsystem of SRR9274992.asm1 (Gibbons-Lab/2021_microbiome_course_data), a genome-scale metabolic model of an organism or community that the file does not name. It holds 13 reactions and 13 genes.
The model file names no subsystems; reactions are grouped by the subsystem or pathway that their identifiers have in BiGG, VMH, KEGG or MetaCyc, so a group may be only a fragment of its pathway.

- 3-Sulfino-L-alanine + 2-Oxoglutarate + H+ <-> 3-Sulfinopyruvate + L-Glutamate in the cytosol. 3-sulfino-alanine transaminase (irreversible) (EC 2.6.1.1), encoded by k141_3_5.
- Cys Gly + H2O -> L-Cysteine + Glycine in the cytosol. Alanyl aminopeptidase (cys-gly) (EC 3.4.11.1, 3.4.11.2, 3.4.11.23, 3.4.13.-, 3.4.13.18), encoded by k141_19_71 or k141_19_98 or k141_32_16.
- L-Cysteine + H2O -> Hydrogen sulfide + Ammonium + Pyruvate in the cytosol. Cysteine Desulfhydrase (EC 4.4.1.1, 4.4.1.28, 4.4.1.8), encoded by k141_26_73 or k141_3_25 or k141_43_36 or k141_49_177.
- O-Acetyl-L-serine + Hydrogen sulfide -> Acetate + L-Cysteine + H+ in the cytosol. Cysteine synthase (EC 2.5.1.47, 2.5.1.65), encoded by k141_29_93 or k141_49_178.
- L-Cysteine <-> L-Alanine + Sulfur in the cytosol. Cysteine desulfurase, encoded by k141_19_71.
- 2-Oxoglutarate + L-Cysteine -> L-Glutamate + Mercaptopyruvate in the cytosol. Cysteine transaminase (EC 2.6.1.1, 2.6.1.3), encoded by k141_3_5 or k141_8_22.
- O-Acetyl-L-serine + Hydrogen sulfide -> Acetate + L-Cysteine + H+ in the cytosol. Cysteine synthase (EC 2.5.1.47, 2.5.1.65), encoded by k141_49_178.
- 3-Sulfino-L-alanine + 2-Oxoglutarate + H+ -> 3-Sulfinopyruvate + L-Glutamate in the cytosol. ASPA2, encoded by k141_3_5.
- 3'-Phosphoadenylyl sulfate + Reduced thioredoxin -> 2 H+ + Adenosine 3',5'-bisphosphate + Sulfite + Oxidized thioredoxin in the cytosol. Phosphoadenylyl-sulfate reductase (thioredoxin) (EC 1.8.4.8), encoded by k141_9_4.
- Acetyl-CoA + L-Serine <-> O-Acetyl-L-serine + CoA in the cytosol. Serine O-acetyltransferase (EC 2.3.1.30), encoded by k141_8_59.
- O-Acetyl-L-serine + Reduced thioredoxin + Thiosulfate -> Acetate + L-Cysteine + H+ + Sulfite + Oxidized thioredoxin in the cytosol. Cysteine synthase  Thiosulfate (EC 2.5.1.47, 2.5.1.49, 4.2.99.8), encoded by k141_29_93 or k141_49_178.
- O-Acetyl-L-serine + Thiosulfate -> Acetate + S-Sulfo-L-cysteine in the cytosol. O-acetyl-L-serine sulfhydrylase (EC 2.5.1.47), encoded by k141_43_36 or k141_49_178.
- 2 Reduced glutathione + S-Sulfo-L-cysteine -> L-Cysteine + Oxidized glutathione + H+ + Sulfite in the cytosol. S-sulfo-L-cysteine sulfite lyase, no gene assigned.